Ribosome - Bifidobacterium longum subsp. longum F8
KEGG pathway blg03010
Organism: Bifidobacterium longum subsp. longum F8 (Prokaryotes > Bacteria > Actinomycetota > Bifidobacterium)
Projected from a reference pathway through KEGG orthologs, so not all of it need apply to this organism.
Class: Genetic Information Processing > Translation

## Genes
16S (BIL_R_20830): 16S ribosomal RNA [K01977]
23S (BIL_R_20820): 23S ribosomal RNA [K01980]
5S (BIL_R_20840): 5S ribosomal RNA [K01985]
BIL_12210: SSU ribosomal protein S1P [K02945]
BIL_08990: SSU ribosomal protein S2P [K02967]
BIL_04300: SSU ribosomal protein S3P [K02982]
BIL_11050: SSU ribosomal protein S4P [K02986]
BIL_17340: SSU ribosomal protein S6P [K02990]
BIL_13300: SSU ribosomal protein S7P [K02992]
BIL_04220: SSU ribosomal protein S8P [K02994]
BIL_04420: SSU ribosomal protein S9P [K02996]
BIL_04370: SSU ribosomal protein S10P [K02946]
BIL_04110: SSU ribosomal protein S11P [K02948]
BIL_04120: SSU ribosomal protein S13P [K02952]
BIL_04230: SSU ribosomal protein S14P [K02954]
BIL_04270: SSU ribosomal protein S17P [K02961]
BIL_17320: SSU ribosomal protein S18P [K02963]
BIL_04320: SSU ribosomal protein S19P [K02965]
BIL_05180: LSU ribosomal protein L1P [K02863]
BIL_04330: LSU ribosomal protein L2P [K02886]
BIL_04360: LSU ribosomal protein L3P [K02906]
BIL_04350: LSU ribosomal protein L4P [K02926]
BIL_04240: LSU ribosomal protein L5P [K02931]
BIL_04210: LSU ribosomal protein L6P [K02933]
BIL_17310: LSU ribosomal protein L9P [K02939]
BIL_04670: LSU ribosomal protein L10P [K02864]
BIL_05190: LSU ribosomal protein L11P [K02867]
BIL_04660: LSU ribosomal protein L12P [K02935]
BIL_04260: LSU ribosomal protein L14P [K02874]
BIL_04170: LSU ribosomal protein L15P [K02876]
BIL_04290: LSU ribosomal protein L16P [K02878]
BIL_04090: LSU ribosomal protein L17P [K02879]
BIL_04200: LSU ribosomal protein L18P [K02881]
BIL_15340: LSU ribosomal protein L19P [K02884]
BIL_07340: LSU ribosomal protein L20P [K02887]
BIL_05260: LSU ribosomal protein L21P [K02888]
BIL_04310: ribosomal protein L22, bacterial type [K02890]
BIL_04340: LSU ribosomal protein L23P [K02892]
BIL_04250: LSU ribosomal protein L24P [K02895]
BIL_10710: LSU ribosomal protein L25P [K02897]
BIL_05250: LSU ribosomal protein L27P [K02899]
BIL_04280: LSU ribosomal protein L29P [K02904]
BIL_04180: LSU ribosomal protein L30P [K02907]
BIL_02700: LSU ribosomal protein L31P [K02909]
BIL_15530: LSU ribosomal protein L32P [K02911]
BIL_04550: LSU ribosomal protein L33P [K02913]
BIL_19550: LSU ribosomal protein L34P [K02914]
BIL_07330: LSU ribosomal protein L35P [K02916]
BIL_04130: LSU ribosomal protein L36P [K02919]
